Exchange and demand reactions in Saccharomyces cerevisiae S288C
Subsystem of octAcidModel (SysBioChalmers/workshops), a genome-scale metabolic model of Saccharomyces cerevisiae S288C. It holds 167 reactions.

Boundary reactions, extracellular, leaves the system: (1->3)-beta-D-glucan; (R)-carnitine; (R)-lactate; (R)-mevalonate; (R)-pantothenate; (R,R)-2,3-butanediol; (S)-3-methyl-2-oxopentanoate; (S)-lactate; (S)-malate; 1-(sn-glycero-3-phospho)-1D-myo-inositol; 1-acylglycerophosphocholine; 2'-deoxyadenosine; 2'-deoxyguanosine; 2'-deoxyinosine; 2'-deoxyuridine; 2-isopropylmalate; 2-methylbutanal; 2-methylbutanol; 2-methylbutyl acetate; 2-oxoglutarate; 2-phenylethanol; 3-methylbutanal; 4-aminobenzoate; 5-aminolevulinate; 5-formyltetrahydrofolic acid; 7,8-diaminononanoate; 8-amino-7-oxononanoate; 9H-xanthine; acetaldehyde; acetate; adenine; adenosine 3',5'-bismonophosphate; adenosine; allantoate; allantoin; trehalose; alpha-D-glucosamine 6-phosphate; bicarbonate; biotin; carbon dioxide; choline; citrate; cytidine; cytosine; D-arabinose; D-fructose; D-galactose; D-galacturonate; D-glucitol; D-mannose; D-ribose; D-xylose; decanoate; deoxycytidine; dTTP; episterol; ergosterol; ethanol; ethanolamine; ethyl acetate; fecosterol; FMN; folate; formate; fumarate; gamma-aminobutyrate; glutathione disulfide; glutathione; glycerol; L-glycine; glycolaldehyde; glyoxylate; guanine; guanosine; hexadecanal; hypoxanthine; indol-3-ylacetaldehyde; inosine; isoamyl acetate; isoamylol; isobutanol; isobutyl acetate; isobutyraldehyde; L-alanine; L-arabinitol; L-arabinose; L-arginine; L-asparagine; L-aspartate; L-cysteine; L-glucitol; L-glutamate; L-glutamine; L-histidine; L-homoserine; L-isoleucine; L-leucine; L-lysine; L-methionine; L-phenylalanine; L-proline; L-serine; L-sorbose; L-threonine; L-tryptophan; L-tyrosine; L-valine; lanosterol; laurate; maltose; myo-inositol; N,N'-diformyldityrosine; nicotinate; NMN; octanoate; ornithine; oxaloacetate; palmitate; palmitoleate; pectin; phenethyl acetate; phenylacetaldehyde; putrescine; pyridoxine; pyruvate; riboflavin; S-adenosyl-L-methionine; S-methyl-L-methionine; sn-glycero-3-phosphocholine; spermidine; spermine; stearate; succinate; sucrose; sulphite; taurine; TDP; thiamine; TMP; thymidine; tryptophol; uracil; urea; uridine; xanthosine; xylitol; zymosterol; 14-demethyllanosterol; ergosta-5,7,22,24(28)-tetraen-3beta-ol; butyrate.
Boundary reactions, extracellular, leaves the system: hexanoate; oleate; myristate; raffinose; melibiose; octanoic acid.
Boundary reactions, extracellular, both ways: ammonium; D-glucose; H+; iron; oxygen; phosphate; potassium; sodium; sulphate; H2O.
Boundary reactions, cytoplasm, leaves the system: biomass.